Gut microbiome atlas model msp_0986: Aminoacyl-tRNA biosynthesis
Organism: Coprococcus catus (metagenomic species pangenome msp_0986)
17 reactions.
The model file names no subsystems; reactions are grouped by the subsystem or pathway that their identifiers have in BiGG, VMH, KEGG or MetaCyc, so a group may be only a fragment of its pathway.

reaction | equation | compartment | EC | gene rule | PMID
rxn06280: L-Tyrosine:tRNA(Tyr) ligase (AMP-forming) | ATP + H+ + L-Tyrosine + tRNA(Tyr) -> PPi + AMP + L-Tyrosyl-tRNA(Tyr) | cytosol | 6.1.1.1 | - | -
rxn06300: L-Alanine:tRNA(Ala) ligase (AMP-forming) | ATP + L-Alanine + H+ + tRNA(Ala) -> PPi + AMP + L-Alanyl-tRNA | cytosol | 6.1.1.7 | - | -
rxn06432: L-Arginine:tRNA(Arg) ligase (AMP-forming) | ATP + L-Arginine + H+ + tRNA(Arg) -> PPi + AMP + L-Arginyl-tRNA | cytosol | 6.1.1.19 | - | -
rxn06434: L-Asparagine:tRNA(Asn) ligase (AMP-forming) | ATP + H+ + L-Asparagine + tRNA(Asn) -> PPi + AMP + Asn-tRNA(Asn) | cytosol | 6.1.1.22 | - | -
rxn06435: L-Cysteine:tRNA(Cys) ligase (AMP-forming) | ATP + H+ + L-Cysteine + tRNA(Cys) -> PPi + AMP + L-Cysteinyl-tRNA(Cys) | cytosol | 6.1.1.16 | - | -
rxn06437: L-Glutamine:tRNA(Gln) ligase (AMP-forming) | ATP + L-Glutamine + H+ + tRNA(Gln) -> PPi + AMP + Gln-tRNA(Gln) | cytosol | 6.1.1.18 | - | -
rxn06438: Glycine:tRNA(Gly) ligase (AMP-forming) | ATP + Glycine + H+ + tRNA(Gly) -> PPi + AMP + Glycyl-tRNA(Gly) | cytosol | 6.1.1.14 | - | -
rxn06439: L-Histidine:tRNA(His) ligase (AMP-forming) | ATP + H+ + L-Histidine + tRNA(His) -> PPi + AMP + L-Histidyl-tRNA(His) | cytosol | 6.1.1.21 | - | -
rxn06440: L-Isoleucine:tRNA(Ile) ligase (AMP-forming) | ATP + H+ + L-Isoleucine + tRNA(Ile) -> PPi + AMP + L-Isoleucyl-tRNA(Ile) | cytosol | 6.1.1.5 | - | -
rxn06441: L-Leucine:tRNA(Leu) ligase (AMP-forming) | ATP + H+ + L-Leucine + tRNA(Leu) -> PPi + AMP + L-Leucyl-tRNA | cytosol | 6.1.1.4 | - | -
rxn06443: L-Methionine:tRNAMet ligase (AMP-forming) | ATP + L-Methionine + H+ + tRNA(Met) -> PPi + AMP + L-Methionyl-tRNA | cytosol | 6.1.1.10 | - | -
rxn06444: L-Phenylalanine:tRNA(Ala) ligase (AMP-forming) | ATP + L-Phenylalanine + H+ + tRNA(Phe) -> PPi + AMP + L-Phenylalanyl-tRNA(Phe) | cytosol | 6.1.1.20 | - | -
rxn06446: L-Serine:tRNA(Ser) ligase (AMP-forming) | ATP + L-Serine + tRNA(Ser) -> PPi + AMP + L-Seryl-tRNA(Ser) | cytosol | 6.1.1.11 | - | -
rxn06447: L-Threonine:tRNA(Thr) ligase (AMP-forming) | ATP + L-Threonine + tRNA(Thr) -> PPi + AMP + L-Threonyl-tRNA(Thr) | cytosol | 6.1.1.3 | - | -
rxn06448: L-Tryptophan -tRNA(Trp) ligase (AMP-forming) | ATP + L-Tryptophan + H+ + tRNA(Trp) -> PPi + AMP + L-Tryptophanyl-tRNA(Trp) | cytosol | 6.1.1.2 | - | -
rxn06449: L-Valine:tRNAVal ligase (AMP-forming) | ATP + H+ + L-Valine + tRNA(Val) -> PPi + AMP + L-Valyl-tRNA(Val) | cytosol | 6.1.1.9 | - | -
rxn06936: L-Aspartate:tRNA(Asp) ligase (AMP-forming) | ATP + L-Aspartate + H+ + tRNA(Asp) -> PPi + AMP + L-Aspartyl-tRNA(Asp) | cytosol | 6.1.1.12, 6.1.1.23 | - | -